One subsystem of 314723.4 (emmamglass/PATHGENN), a genome-scale metabolic model of Borrelia hermsii DAH: 5 reactions and 3 genes.
The model file names no subsystems; reactions are grouped by the subsystem or pathway that their identifiers have in BiGG, VMH, KEGG or MetaCyc, so a group may be only a fragment of its pathway.
The model names genes by KEGG entries, such as hht:F506_08165. These are probably homologs, not this organism's own genes.

1. ASNN, EC 3.5.1.1, 3.5.1.38
   L-Asparagine + H2O => NH3 + L-Aspartate  (cytosol)
   Genes: hht:F506_08165

2. L-Aspartate ammonia-lyase, EC 3.5.1.38, 4.3.1.1
   L-Aspartate <=> NH3 + Fumarate  (cytosol)

3. GLUN, EC 3.5.1.2, 3.5.1.38, 6.3.5.4
   H2O + L-Glutamine => NH3 + L-Glutamate  (cytosol)
   Genes: hht:F506_08165 or haxi:HAALTHF_04080n

4. 2-Oxosuccinamate amidohydrolase, EC 3.5.1.-, 3.5.1.3
   2-Oxosuccinamate + H2O <=> Oxaloacetate + NH3  (cytosol)
   Genes: hgn:E6W36_08880

5. 2-Oxoglutaramate amidohydrolase, EC 3.5.1.-, 3.5.1.111, 3.5.1.3
   2-Oxoglutaramate + H2O <=> 2-Oxoglutarate + NH3  (cytosol)
   Genes: hgn:E6W36_08880

Genes: hht:F506_08165, haxi:HAALTHF_04080n, hgn:E6W36_08880

Subsystem: Alanine, aspartate and glutamate metabolism